A KEGG organism pathway
Organism: Epilithonimonas zeae (Prokaryotes > Bacteria > Bacteroidota > Epilithonimonas)
Derived from the reference map by orthology, which does not show that the pathway is active here.

## Reaction sequence 1
1) beta-D-Glucose 6-phosphate => D-Glucono-1,5-lactone 6-phosphate. beta-D-Glucose 6-phosphate + NADP+ <=> D-Glucono-1,5-lactone 6-phosphate + NADPH + H+ (R02736, EC 1.1.1.363, 1.1.1.49). Catalysed by glucose-6-phosphate 1-dehydrogenase: KI430_05525. Alternatively: beta-D-Glucose 6-phosphate + NAD+ <=> D-Glucono-1,5-lactone 6-phosphate + NADH + H+ (R10907, EC 1.1.1.363). Catalysed by glucose-6-phosphate 1-dehydrogenase: KI430_05525.
2) D-Glucono-1,5-lactone 6-phosphate => 6-Phospho-D-gluconate. D-Glucono-1,5-lactone 6-phosphate + H2O <=> 6-Phospho-D-gluconate (R02035, EC 3.1.1.31). Catalysed by 6-phosphogluconolactonase: pgl (KI430_05520); 6-phosphogluconolactonase: KI430_05475, KI430_05485.
3) 6-Phospho-D-gluconate => D-Ribulose 5-phosphate. 6-Phospho-D-gluconate + NADP+ <=> D-Ribulose 5-phosphate + CO2 + NADPH + H+ (R01528, EC 1.1.1.44). Catalysed by 6-phosphogluconate dehydrogenase: gndA (KI430_05530). Alternatively: 6-Phospho-D-gluconate + NAD+ <=> D-Ribulose 5-phosphate + CO2 + NADH + H+ (R10221, EC 1.1.1.343). Catalysed by 6-phosphogluconate dehydrogenase: gndA.
4) D-Ribulose 5-phosphate <=> D-Xylulose 5-phosphate (R01529, EC 5.1.3.1). Catalysed by ribulose-phosphate 3-epimerase: KI430_06605.
5) From the product of step 3: D-Ribulose 5-phosphate <=> D-Ribose 5-phosphate. D-Ribose 5-phosphate <=> D-Ribulose 5-phosphate (R01056, EC 5.3.1.6). Catalysed by ribose 5-phosphate isomerase B: rpiB (KI430_12940).
6) D-Ribose 5-phosphate + D-Xylulose 5-phosphate <=> Sedoheptulose 7-phosphate + D-Glyceraldehyde 3-phosphate. Sedoheptulose 7-phosphate + D-Glyceraldehyde 3-phosphate <=> D-Ribose 5-phosphate + D-Xylulose 5-phosphate (R01641, EC 2.2.1.1). Catalysed by transketolase: KI430_00320, KI430_00325, KI430_09015, KI430_09020.
7) Sedoheptulose 7-phosphate + D-Glyceraldehyde 3-phosphate <=> D-Erythrose 4-phosphate + D-Fructose 6-phosphate (R08575, EC 2.2.1.2). Catalysed by transaldolase: fsa (KI430_00315), fsa (KI430_01660).
8) D-Erythrose 4-phosphate + D-Xylulose 5-phosphate <=> D-Fructose 6-phosphate + D-Glyceraldehyde 3-phosphate. D-Fructose 6-phosphate + D-Glyceraldehyde 3-phosphate <=> D-Erythrose 4-phosphate + D-Xylulose 5-phosphate (R01067, EC 2.2.1.1). Catalysed by transketolase: KI430_00320, KI430_00325, KI430_09015, KI430_09020.
9) D-Fructose 6-phosphate <=> alpha-D-Glucose 6-phosphate. alpha-D-Glucose 6-phosphate <=> D-Fructose 6-phosphate (R13199, EC 5.3.1.9). Catalysed by glucose-6-phosphate isomerase: pgi (KI430_12705).
10) alpha-D-Glucose 6-phosphate <=> beta-D-Glucose 6-phosphate (R02739, EC 5.3.1.9). Catalysed by glucose-6-phosphate isomerase: pgi.

## Reaction sequence 2
1) alpha-D-Glucose => alpha-D-Glucose 6-phosphate. ATP + alpha-D-Glucose <=> ADP + alpha-D-Glucose 6-phosphate (R01786, EC 2.7.1.2). Catalysed by glucokinase: KI430_12305.
2) alpha-D-Glucose 6-phosphate <=> D-Fructose 6-phosphate. Reaction R13199 (pgi), as in step 9 of reaction sequence 1.
3) D-Fructose 6-phosphate => D-Fructose 1,6-bisphosphate. ATP + D-Fructose 6-phosphate <=> ADP + D-Fructose 1,6-bisphosphate (R00756, EC 2.7.1.11). Catalysed by 6-phosphofructokinase 1: pfkA (KI430_07335).
4) D-Fructose 1,6-bisphosphate <=> Glycerone phosphate + D-Glyceraldehyde 3-phosphate (R01068, EC 4.1.2.13). Catalysed by fructose-bisphosphate aldolase, class II: fbaA (KI430_13400).
5) Glycerone phosphate <=> D-Glyceraldehyde 3-phosphate. D-Glyceraldehyde 3-phosphate <=> Glycerone phosphate (R01015, EC 5.3.1.1). Catalysed by triosephosphate isomerase (TIM): tpiA (KI430_03280).
6) D-Glyceraldehyde 3-phosphate <=> 3-Phospho-D-glyceroyl phosphate. D-Glyceraldehyde 3-phosphate + Orthophosphate + NAD+ <=> 3-Phospho-D-glyceroyl phosphate + NADH + H+ (R01061, EC 1.2.1.12). Catalysed by glyceraldehyde 3-phosphate dehydrogenase (phosphorylating): gap (KI430_07340).
7) 3-Phospho-D-glyceroyl phosphate <=> 3-Phospho-D-glycerate. ATP + 3-Phospho-D-glycerate <=> ADP + 3-Phospho-D-glyceroyl phosphate (R01512, EC 2.7.2.3). Catalysed by phosphoglycerate kinase: KI430_12935.
8) 3-Phospho-D-glycerate <=> 2-Phospho-D-glycerate. 2-Phospho-D-glycerate <=> 3-Phospho-D-glycerate (R01518, EC 5.4.2.12). Catalysed by 2,3-bisphosphoglycerate-independent phosphoglycerate mutase: gpmI (KI430_07690).
9) 2-Phospho-D-glycerate <=> Phosphoenolpyruvate. 2-Phospho-D-glycerate <=> Phosphoenolpyruvate + H2O (R00658, EC 4.2.1.11). Catalysed by enolase 1/2/3: eno (KI430_11620).
10) Phosphoenolpyruvate => Pyruvate. ATP + Pyruvate <=> ADP + Phosphoenolpyruvate (R00200, EC 2.7.1.40). Catalysed by pyruvate kinase: pyk (KI430_09365).

## Reaction sequence 3
1) Acetyl-CoA + Oxaloacetate <=> Citrate. Citrate + CoA <=> Acetyl-CoA + H2O + Oxaloacetate (R00351, EC 2.3.3.1). Catalysed by citrate synthase: KI430_11615.
2) Citrate => Isocitrate. Citrate <=> cis-Aconitate + H2O (R01325, EC 4.2.1.3). Catalysed by aconitate hydratase 2 / 2-methylisocitrate dehydratase: KI430_10825; aconitate hydratase A / 2-methylisocitrate dehydratase: KI430_10830. Then: Isocitrate <=> cis-Aconitate + H2O (R01900, EC 4.2.1.3). Catalysed by aconitate hydratase 2 / 2-methylisocitrate dehydratase: KI430_10825; aconitate hydratase A / 2-methylisocitrate dehydratase: KI430_10830. Alternatively: Citrate <=> Isocitrate (R01324, EC 4.2.1.3). Catalysed by aconitate hydratase 2 / 2-methylisocitrate dehydratase: KI430_10825; aconitate hydratase A / 2-methylisocitrate dehydratase: KI430_10830.
3) Isocitrate => 2-Oxoglutarate. Isocitrate + NADP+ <=> Oxalosuccinate + NADPH + H+ (R01899, EC 1.1.1.42). Catalysed by isocitrate dehydrogenase: KI430_03855. Then: Oxalosuccinate <=> 2-Oxoglutarate + CO2 (R00268, EC 1.1.1.42). Catalysed by isocitrate dehydrogenase: KI430_03855. Alternatively: Isocitrate + NADP+ <=> 2-Oxoglutarate + CO2 + NADPH + H+ (R00267, EC 1.1.1.42). Catalysed by isocitrate dehydrogenase: KI430_03855.
4) 2-Oxoglutarate + Enzyme N6-(lipoyl)lysine => [Dihydrolipoyllysine-residue succinyltransferase] S-succinyldihydrolipoyllysine. 2-Oxoglutarate + Thiamin diphosphate <=> 3-Carboxy-1-hydroxypropyl-ThPP + CO2 (R00621, EC 1.2.4.2). Catalysed by 2-oxoglutarate dehydrogenase E1 component: KI430_01585. Then: 3-Carboxy-1-hydroxypropyl-ThPP + Enzyme N6-(lipoyl)lysine <=> [Dihydrolipoyllysine-residue succinyltransferase] S-succinyldihydrolipoyllysine + Thiamin diphosphate (R03316, EC 1.2.4.2). Catalysed by 2-oxoglutarate dehydrogenase E1 component: KI430_01585. Alternatively: 2-Oxoglutarate + Enzyme N6-(lipoyl)lysine <=> [Dihydrolipoyllysine-residue succinyltransferase] S-succinyldihydrolipoyllysine + CO2 (R01700, EC 1.2.4.2). Catalysed by 2-oxoglutarate dehydrogenase E1 component: KI430_01585.
5) [Dihydrolipoyllysine-residue succinyltransferase] S-succinyldihydrolipoyllysine => Succinyl-CoA + Enzyme N6-(dihydrolipoyl)lysine. Succinyl-CoA + Enzyme N6-(dihydrolipoyl)lysine <=> CoA + [Dihydrolipoyllysine-residue succinyltransferase] S-succinyldihydrolipoyllysine (R02570, EC 2.3.1.61). Catalysed by 2-oxoglutarate dehydrogenase E2 component (dihydrolipoamide succinyltransferase): odhB (KI430_01590), KI430_06575.
6) Enzyme N6-(dihydrolipoyl)lysine => Enzyme N6-(lipoyl)lysine. Enzyme N6-(dihydrolipoyl)lysine + NAD+ <=> Enzyme N6-(lipoyl)lysine + NADH + H+ (R07618, EC 1.8.1.4). Catalysed by dihydrolipoyl dehydrogenase: lpdA (KI430_02470), lpdA (KI430_04860), lpdA (KI430_07885).
7) Succinyl-CoA <=> Succinate. ATP + Succinate + CoA <=> ADP + Orthophosphate + Succinyl-CoA (R00405, EC 6.2.1.5). Catalysed by succinyl-CoA synthetase alpha subunit: sucD (KI430_07360); succinyl-CoA synthetase beta subunit: sucC (KI430_10325).
8) Succinate <=> Fumarate. Quinone + Succinate <=> Hydroquinone + Fumarate (R02164, EC 1.3.5.1). Catalysed by succinate dehydrogenase flavoprotein subunit: KI430_15590; succinate dehydrogenase iron-sulfur subunit: KI430_15585; succinate dehydrogenase cytochrome b subunit: KI430_15595.
9) Fumarate <=> (S)-Malate. (S)-Malate <=> Fumarate + H2O (R01082, EC 4.2.1.2). Catalysed by fumarate hydratase, class II: fumC (KI430_13525).
10) (S)-Malate => Oxaloacetate. (S)-Malate + NAD+ <=> Oxaloacetate + NADH + H+ (R00342, EC 1.1.1.37). Catalysed by malate dehydrogenase: KI430_07330. Alternatively: (S)-Malate + Quinone <=> Oxaloacetate + Hydroquinone (R00361, EC 1.1.5.4). Catalysed by malate dehydrogenase (quinone): mqo (KI430_15285).

## Reaction sequence 4
1) Glycine + Lipoylprotein <=> [Protein]-S8-aminomethyldihydrolipoyllysine + CO2 (R03425, EC 1.4.4.2). Catalysed by glycine cleavage system P protein (glycine dehydrogenase): gcvP (KI430_05415).
2) [Protein]-S8-aminomethyldihydrolipoyllysine + Tetrahydrofolate <=> Dihydrolipoylprotein + 5,10-Methylenetetrahydrofolate + Ammonia (R04125, EC 2.1.2.10). Catalysed by glycine cleavage system T protein (aminomethyltransferase): gcvT (KI430_06100).
3) Dihydrolipoylprotein => Lipoylprotein. Dihydrolipoylprotein + NAD+ <=> Lipoylprotein + NADH + H+ (R03815, EC 1.8.1.4). Catalysed by dihydrolipoyl dehydrogenase: lpdA.
4) From the substrate of step 2: Glycine + Tetrahydrofolate => Ammonia + 5,10-Methylenetetrahydrofolate. Glycine + Tetrahydrofolate + NAD+ <=> 5,10-Methylenetetrahydrofolate + Ammonia + CO2 + NADH + H+ (R01221, EC 1.4.1.27). Catalysed by glycine cleavage system P protein (glycine dehydrogenase): gcvP; dihydrolipoyl dehydrogenase: lpdA; glycine cleavage system T protein (aminomethyltransferase): gcvT; glycine cleavage system H protein: gcvH (KI430_09985).

## Reaction sequence 5 (genes listed for only part of it)
1) CO2 + D-Ribulose 1,5-bisphosphate => 3-Phospho-D-glycerate. Reaction R00024. No gene is listed for this step.
2) 3-Phospho-D-glycerate <=> 3-Phospho-D-glyceroyl phosphate. Reaction R01512 (KI430_12935), as in step 7 of reaction sequence 2.
3) 3-Phospho-D-glyceroyl phosphate <=> D-Glyceraldehyde 3-phosphate. Reaction R01061 (gap), as in step 6 of reaction sequence 2.
4) D-Glyceraldehyde 3-phosphate <=> Glycerone phosphate. Reaction R01015 (tpiA), as in step 5 of reaction sequence 2.
5) D-Glyceraldehyde 3-phosphate + Glycerone phosphate <=> D-Fructose 1,6-bisphosphate. Reaction R01068 (fbaA), as in step 4 of reaction sequence 2.
6) D-Fructose 1,6-bisphosphate => D-Fructose 6-phosphate. D-Fructose 1,6-bisphosphate + H2O <=> D-Fructose 6-phosphate + Orthophosphate (R00762, EC 3.1.3.11). Catalysed by fructose-1,6-bisphosphatase I: fbp (KI430_17485).
7) D-Fructose 6-phosphate + D-Glyceraldehyde 3-phosphate <=> D-Erythrose 4-phosphate + D-Xylulose 5-phosphate. Reaction R01067 (KI430_00320, KI430_00325, KI430_09015, KI430_09020), as in step 8 of reaction sequence 1.
8) D-Erythrose 4-phosphate + Glycerone phosphate => Sedoheptulose 1,7-bisphosphate. Sedoheptulose 1,7-bisphosphate <=> Glycerone phosphate + D-Erythrose 4-phosphate (R01829, EC 4.1.2.13). Catalysed by fructose-bisphosphate aldolase, class II: fbaA.
9) From the product of step 7: D-Erythrose 4-phosphate + D-Fructose 6-phosphate <=> Sedoheptulose 7-phosphate + D-Glyceraldehyde 3-phosphate. Reaction R08575 (fsa), as in step 7 of reaction sequence 1.
10) From the product of step 8: Sedoheptulose 1,7-bisphosphate => Sedoheptulose 7-phosphate. Reaction R01845. No gene is listed for this step.
11) Sedoheptulose 7-phosphate + D-Glyceraldehyde 3-phosphate <=> D-Ribose 5-phosphate + D-Xylulose 5-phosphate. Reaction R01641 (KI430_00320, KI430_00325, KI430_09015, KI430_09020), as in step 6 of reaction sequence 1.
12) D-Ribose 5-phosphate <=> D-Ribulose 5-phosphate. Reaction R01056 (rpiB), as in step 5 of reaction sequence 1.
13) From the product of step 11: D-Xylulose 5-phosphate <=> D-Ribulose 5-phosphate. Reaction R01529 (KI430_06605), as in step 4 of reaction sequence 1.
14) D-Ribulose 5-phosphate => D-Ribulose 1,5-bisphosphate. Reaction R01523. No gene is listed for this step.

## Reaction sequence 6 (genes listed for only part of it)
1) D-Gluconic acid => 2-Dehydro-3-deoxy-D-gluconate. Reaction R01538. No gene is listed for this step.
2) 2-Dehydro-3-deoxy-D-gluconate => 2-Dehydro-3-deoxy-6-phospho-D-gluconate. ATP + 2-Dehydro-3-deoxy-D-gluconate <=> ADP + 2-Dehydro-3-deoxy-6-phospho-D-gluconate (R01541, EC 2.7.1.45). Catalysed by 2-dehydro-3-deoxygluconokinase: KI430_00155, KI430_01235.
3) 2-Dehydro-3-deoxy-6-phospho-D-gluconate <=> D-Glyceraldehyde 3-phosphate + Pyruvate (R05605, EC 4.1.2.14). Catalysed by 2-dehydro-3-deoxyphosphogluconate aldolase / (4S)-4-hydroxy-2-oxoglutarate aldolase: KI430_00160, KI430_01225.
4) D-Glyceraldehyde 3-phosphate <=> 3-Phospho-D-glyceroyl phosphate. Reaction R01061 (gap), as in step 6 of reaction sequence 2.
5) 3-Phospho-D-glyceroyl phosphate <=> 3-Phospho-D-glycerate. Reaction R01512 (KI430_12935), as in step 7 of reaction sequence 2.

## Reaction sequence 7 (genes listed for only part of it)
1) 3-Phospho-D-glycerate => 3-Phosphonooxypyruvate. 3-Phospho-D-glycerate + NAD+ <=> 3-Phosphonooxypyruvate + NADH + H+ (R01513, EC 1.1.1.95). Catalysed by D-3-phosphoglycerate dehydrogenase / 2-oxoglutarate reductase: KI430_03755, KI430_06805, KI430_10790.
2) 3-Phosphonooxypyruvate => O-Phospho-L-serine. O-Phospho-L-serine + 2-Oxoglutarate <=> 3-Phosphonooxypyruvate + L-Glutamate (R04173, EC 2.6.1.52). Catalysed by phosphoserine aminotransferase: serC (KI430_03750).
3) O-Phospho-L-serine => L-Serine. Reaction R00582. No gene is listed for this step.

## Reaction sequence 8 (genes listed for only part of it)
1) Phosphoenolpyruvate => Oxaloacetate. Orthophosphate + Oxaloacetate <=> H2O + Phosphoenolpyruvate + CO2 (R00345, EC 4.1.1.31). Catalysed by phosphoenolpyruvate carboxylase: KI430_01505.
2) Oxaloacetate <=> L-Aspartate. Reaction R00355. No gene is listed for this step.
3) L-Aspartate <=> Oxaloacetate. Reaction R00355. No gene is listed for this step.
4) Oxaloacetate => Phosphoenolpyruvate. ATP + Oxaloacetate <=> ADP + Phosphoenolpyruvate + CO2 (R00341, EC 4.1.1.49). Catalysed by phosphoenolpyruvate carboxykinase (ATP): pckA (KI430_11885).

## Reaction sequence 9 (genes listed for only part of it)
1) Propanoyl-CoA => (S)-Methylmalonyl-CoA. Reaction R01859. No gene is listed for this step.
2) (S)-Methylmalonyl-CoA => (R)-Methylmalonyl-CoA. (R)-Methylmalonyl-CoA <=> (S)-Methylmalonyl-CoA (R02765, EC 5.1.99.1). Catalysed by methylmalonyl-CoA/ethylmalonyl-CoA epimerase: mce (KI430_03275).
3) (R)-Methylmalonyl-CoA <=> Succinyl-CoA (R00833, EC 5.4.99.2). Catalysed by methylmalonyl-CoA mutase: KI430_03920, scpA (KI430_13320).

## Further reactions
* Acetyl-CoA => Malonyl-CoA. ATP + Acetyl-CoA + HCO3- <=> ADP + Orthophosphate + Malonyl-CoA (R00742, EC 6.4.1.2). Catalysed by acetyl-CoA carboxylase, biotin carboxylase subunit: accC (KI430_15155); acetyl-CoA carboxylase carboxyl transferase subunit alpha: KI430_15110; acetyl-CoA carboxylase carboxyl transferase subunit beta: accD (KI430_13405); acetyl-CoA carboxylase biotin carboxyl carrier protein: accB (KI430_15160).
* Crotonoyl-CoA <=> (S)-3-Hydroxybutanoyl-CoA. (S)-3-Hydroxybutanoyl-CoA <=> Crotonoyl-CoA + H2O (R03026, EC 4.2.1.150). Catalysed by short-chain-enoyl-CoA hydratase: KI430_11630.
* (S)-3-Hydroxybutanoyl-CoA <=> Acetoacetyl-CoA. (S)-3-Hydroxybutanoyl-CoA + NAD+ <=> Acetoacetyl-CoA + NADH + H+ (R01975, EC 1.1.1.35). Catalysed by 3-hydroxyacyl-CoA dehydrogenase: KI430_03985.
* Acetoacetyl-CoA <=> Acetyl-CoA. 2 Acetyl-CoA <=> CoA + Acetoacetyl-CoA (R00238, EC 2.3.1.9). Catalysed by acetyl-CoA C-acetyltransferase: KI430_06535.
* (2S)-Ethylmalonyl-CoA <=> (2R)-Ethylmalonyl-CoA (R09979, EC 5.1.99.1). Catalysed by methylmalonyl-CoA/ethylmalonyl-CoA epimerase: mce.
* Hydrogen peroxide => Oxygen. 2 Hydrogen peroxide <=> Oxygen + 2 H2O (R00009, EC 1.11.1.6). Catalysed by catalase: KI430_02885, KI430_11550.
* Glycine => L-Serine. 5,10-Methylenetetrahydrofolate + Glycine + H2O <=> Tetrahydrofolate + L-Serine (R00945, EC 2.1.2.1). Catalysed by glycine hydroxymethyltransferase: KI430_10440.
* Acetate => Acetyl-CoA. ATP + Acetate + CoA <=> AMP + Diphosphate + Acetyl-CoA (R00235, EC 6.2.1.1). Catalysed by acetyl-CoA synthetase: acs (KI430_17720).
* 10-Formyltetrahydrofolate => 5,10-Methenyltetrahydrofolate. 5,10-Methenyltetrahydrofolate + H2O <=> 10-Formyltetrahydrofolate + H+ (R01655, EC 3.5.4.9). Catalysed by methylenetetrahydrofolate dehydrogenase (NADP+) / methenyltetrahydrofolate cyclohydrolase: KI430_12700.
* 5,10-Methenyltetrahydrofolate => 5,10-Methylenetetrahydrofolate. 5,10-Methylenetetrahydrofolate + NADP+ <=> 5,10-Methenyltetrahydrofolate + NADPH (R01220, EC 1.5.1.5). Catalysed by methylenetetrahydrofolate dehydrogenase (NADP+) / methenyltetrahydrofolate cyclohydrolase: KI430_12700.
* 5,10-Methylenetetrahydrofolate => 5-Methyltetrahydrofolate. 5-Methyltetrahydrofolate + NAD+ <=> 5,10-Methylenetetrahydrofolate + NADH + H+ (R07168, EC 1.5.1.54). Catalysed by methylenetetrahydrofolate reductase (NADH): metF (KI430_11695).
* (S)-Malate <=> Pyruvate + CO2. (S)-Malate + NADP+ <=> Pyruvate + CO2 + NADPH + H+ (R00216, EC 1.1.1.40). Catalysed by malate dehydrogenase (oxaloacetate-decarboxylating)(NADP+): KI430_10005.
* L-Serine => O-Acetyl-L-serine. L-Serine + Acetyl-CoA <=> O-Acetyl-L-serine + CoA (R00586, EC 2.3.1.30). Catalysed by serine O-acetyltransferase: KI430_12125.
* D-Ribose 5-phosphate <=> 5-Phospho-alpha-D-ribose 1-diphosphate. ATP + D-Ribose 5-phosphate <=> AMP + 5-Phospho-alpha-D-ribose 1-diphosphate (R01049, EC 2.7.6.1). Catalysed by ribose-phosphate pyrophosphokinase: KI430_13785.
* (Z)-But-2-ene-1,2,3-tricarboxylate <=> (2S,3R)-3-Hydroxybutane-1,2,3-tricarboxylate. (2S,3R)-3-Hydroxybutane-1,2,3-tricarboxylate <=> (Z)-But-2-ene-1,2,3-tricarboxylate + H2O (R04425, EC 4.2.1.99). Catalysed by aconitate hydratase 2 / 2-methylisocitrate dehydratase: KI430_10825; aconitate hydratase A / 2-methylisocitrate dehydratase: KI430_10830.
* Pyruvate => Acetyl-CoA. Pyruvate + CoA + NAD+ <=> Acetyl-CoA + CO2 + NADH + H+ (R00209, EC 1.2.1.104). Catalysed by pyruvate dehydrogenase E1 component subunit alpha: pdhA (KI430_06345); pyruvate dehydrogenase E1 component subunit beta: KI430_16650; dihydrolipoyl dehydrogenase: lpdA; pyruvate dehydrogenase E2 component (dihydrolipoyllysine-residue acetyltransferase): KI430_06340.
* Crotonoyl-CoA => Butanoyl-CoA. Butanoyl-CoA + NAD+ <=> Crotonoyl-CoA + NADH + H+ (R01171, EC 1.3.1.44). Catalysed by enoyl-[acyl-carrier protein] reductase / trans-2-enoyl-CoA reductase (NAD+): KI430_16230.
* (S)-3-Hydroxybutanoyl-CoA <=> Acetoacetyl-CoA. (S)-3-Hydroxybutanoyl-CoA + NADP+ <=> Acetoacetyl-CoA + NADPH + H+ (R01976, EC 1.1.1.157). Catalysed by 3-hydroxybutyryl-CoA dehydrogenase: KI430_14680, KI430_16950.
* D-Glyceraldehyde 3-phosphate => 3-Phospho-D-glycerate. D-Glyceraldehyde 3-phosphate + NADP+ + H2O <=> 3-Phospho-D-glycerate + NADPH + H+ (R01058, EC 1.2.1.9). Catalysed by glyceraldehyde-3-phosphate dehydrogenase (NADP+): KI430_06780.
* 2-Oxoglutarate => Succinyl-CoA. 2-Oxoglutarate + CoA + NAD+ <=> Succinyl-CoA + CO2 + NADH + H+ (R08549, EC 1.2.1.105). Catalysed by 2-oxoglutarate dehydrogenase E1 component: KI430_01585; dihydrolipoyl dehydrogenase: lpdA; 2-oxoglutarate dehydrogenase E2 component (dihydrolipoamide succinyltransferase): odhB, KI430_06575.
* alpha-D-Glucose 6-phosphate <=> beta-D-Fructose 6-phosphate (R02740, EC 5.3.1.9). Catalysed by glucose-6-phosphate isomerase: pgi.
* L-Serine => Ammonia + Pyruvate. L-Serine <=> Pyruvate + Ammonia (R00220, EC 4.3.1.17, 4.3.1.19). Catalysed by L-serine dehydratase: KI430_08480; threonine dehydratase: ilvA (KI430_07490).
* Links beta-D-Glucose and D-Glucono-1,5-lactone. beta-D-Glucose + NAD+ <=> D-Glucono-1,5-lactone + NADH + H+ (R01520, EC 1.1.1.47). Catalysed by glucose 1-dehydrogenase: KI430_11725.
* D-Glucono-1,5-lactone => D-Gluconic acid. D-Glucono-1,5-lactone + H2O <=> D-Gluconic acid (R01519, EC 3.1.1.17). Catalysed by gluconolactonase: KI430_07055.
* Links beta-D-Glucose and D-Glucono-1,5-lactone. beta-D-Glucose + NADP+ <=> D-Glucono-1,5-lactone + NADPH + H+ (R01521, EC 1.1.1.47). Catalysed by glucose 1-dehydrogenase: KI430_11725.

This pathway is Carbon metabolism - Epilithonimonas zeae.
KEGG pathway eze01200
Class: Pathway map

Carbon metabolism is the most basic aspect of life. This map presents an overall view of central carbon metabolism, where the number of carbons is shown for each compound denoted by a circle, excluding a cofactor (CoA, CoM, THF, or THMPT) that is replaced by an asterisk. The map contains carbon utilization pathways of glycolysis (map00010), pentose phosphate pathway (map00030), and citrate cycle (map00020), and six known carbon fixation pathways (map00710 and map00720) as well as some pathways of methane metabolism (map00680). The six carbon fixation pathways are: (1) reductive pentose phosphate cycle (Calvin cycle) in plants and cyanobacteria that perform oxygenic photosynthesis, (2) reductive citrate cycle in photosynthetic green sulfur bacteria and some chemolithoautotrophs, (3) 3-hydroxypropionate bi-cycle in photosynthetic green nonsulfur bacteria, two variants of 4-hydroxybutyrate pathways in Crenarchaeota called (4) hydroxypropionate-hydroxybutyrate cycle and (5) dicarboxylate-hydroxybutyrate cycle, and (6) reductive acetyl-CoA pathway in methanogenic bacteria.

## Modules complete in this genome
* Citrate cycle, first carbon oxidation, oxaloacetate => 2-oxoglutarate (M00010)
* Citrate cycle, second carbon oxidation, 2-oxoglutarate => oxaloacetate (M00011)
* Glycolysis, core module involving three-carbon compounds (M00002)
* Pentose phosphate pathway (Pentose phosphate cycle) (M00004)
* PRPP biosynthesis, ribose-5P => PRPP (M00005)
* Pentose phosphate pathway, oxidative phase, glucose-6P => ribulose-5P (M00006)
* Glycolysis (Embden-Meyerhof pathway), glucose => pyruvate (M00001)
* Pentose phosphate pathway, non-oxidative phase, fructose-6P => ribose-5P (M00007)
* Citrate cycle (TCA cycle, Krebs cycle) (M00009)
* Glycine cleavage system (M00621)
* CAM (Crassulacean acid metabolism), dark (M00168)
* Pyruvate oxidation, pyruvate => acetyl-CoA (M00307)
